Mismatch repair - Clostridium botulinum A ATCC 3502
KEGG pathway cbo03430
Organism: Clostridium botulinum A ATCC 3502 (Prokaryotes > Bacteria > Clostridia > Clostridium)
Projected from a reference pathway through KEGG orthologs, so not all of it need apply to this organism.
Only part of this genome's gene assignments is listed here.
Class: Genetic Information Processing > Replication and repair

Genes
ligA (CBO3270): DNA ligase [K01972; EC 6.5.1.2]
dnaE (CBO3374): DNA polymerase III DnaE [K02337; EC 2.7.7.7]
dnaE (CBOP01): DNA polymerase III DnaE [K02337; EC 2.7.7.7]
dnaG (CBO0002): DNA polymerase III subunit beta [K02338; EC 2.7.7.7]
holA (CBO2968): DNA polymerase III subunit delta [K02340; EC 2.7.7.7]
CBO0056: DNA polymerase III subunit delta' [K02341; EC 2.7.7.7]
CBO0256: DNA polymerase III subunit epsilon [K02342; EC 2.7.7.7]
dnaH (CBO0031): DNA polymerase III subunits gamma and tau [K02343; EC 2.7.7.7]
CBO0393: single-strand binding protein [K03111]
ssBb (CBO3627): single-strand binding protein [K03111]
mutS (CBO1800): DNA mismatch repair protein [K03555]
mutL (CBO1799): DNA mismatch repair protein [K03572]
xseA (CBO1885): exodeoxyribonuclease VII large subunit [K03601; EC 3.1.11.6]
xseB (CBO1884): exodeoxyribonuclease VII small subunit [K03602; EC 3.1.11.6]
pcrA (CBO0683): ATP-dependent DNA helicase [K03657; EC 5.6.2.4]
CBO0712: putative helicase [K03657; EC 5.6.2.4]
CBO1321: putative DNA helicase [K03657; EC 5.6.2.4]
CBO1414: ATP-dependent DNA helicase [K03657; EC 5.6.2.4]
CBO2089: putative DNA helicase [K03657; EC 5.6.2.4]
CBO2904: putative DNA helicase [K03657; EC 5.6.2.4]
pcrA (CBO3271): ATP-dependent DNA helicase [K03657; EC 5.6.2.4]
CBO3341: putative ATP-dependent DNA helicase [K03657; EC 5.6.2.4]
polC (CBO2423): DNA polymerase III PolC [K03763; EC 2.7.7.7]
CBO0630: DNA mismatch repair protein [K07456]
CBO3121: putative DNA mismatch repair protein [K07456]
recJ (CBO2763): single-stranded-DNA-specific exonuclease RecJ [K07462; EC 3.1.-.-]
